Vitamin B6 metabolism in Salmonella enterica subsp enterica serovar Hadar str 2012K 0272
Subsystem of AGORA2 Salmonella enterica subsp enterica serovar Hadar str 2012K 0272, a genome-scale metabolic model of Salmonella enterica subsp enterica serovar Hadar str 2012K 0272, version 2.01. It holds 14 reactions and 20 genes.

reaction | equation | compartment | EC | gene rule | PMID
E4PD: Erythrose 4-phosphate dehydrogenase | D-Erythrose 4-phosphate + H2O + NAD+ <-> 4-Phospho-D-erythronate + 2 H+ + NADH | cytosol | 1.2.1.72 | L092_RS0110055 or (L092_RS0118330 or WP_000218338.1) | -
PERD: Erythronate 4-phosphate (4per) dehydrogenase | 4-Phospho-D-erythronate + NAD+ <-> H+ + NADH + 2-Oxo-3-hydroxy-4-phosphobutanoate | cytosol | 1.1.1.290 | 1328328.3.3472_3.peg | -
OHPBAT: O-Phospho-4-hydroxy-L-threonine:2-oxoglutarate aminotransferase | L-glutamate + 2-Oxo-3-hydroxy-4-phosphobutanoate <-> 2-Oxoglutarate + O-Phospho-4-hydroxy-L-threonine | cytosol | 2.6.1.52 | 1328328.3.1211.peg | -
4HTHRS: 4-Hydroxy-L-threonine synthase | H2O + O-Phospho-4-hydroxy-L-threonine -> 4-Hydroxy-L-threonine + phosphate | cytosol | 4.2.3.1 | WP_000781104.1 or L092_RS0101495 | -
PHTHRDH: NAD-dependent threonine 4-phosphate dehydrogenase | NAD+ + O-Phospho-4-hydroxy-L-threonine <-> 2-Amino-3-oxo-4-phosphonooxybutyrate + H+ + NADH | cytosol | 1.1.1.262 | 1328328.3.3209_7.peg or 1328328.3.4082_6.peg | -
AMOPBHL: 4-hydroxythreonine-4-phosphate dehydrogenase | 2-Amino-3-oxo-4-phosphonooxybutyrate + H+ -> 3-Amino-2-oxopropyl phosphate + CO2 | cytosol | 1.1.1.262 | L092_RS0120240 or L092_RS0115990 | -
PDX5PSYN: pyridoxine 5-phosphate synthase | 3-Amino-2-oxopropyl phosphate + 1-deoxy-D-xylulose 5-phosphate -> 2 H2O + H+ + Pyridoxine 5-phosphate + phosphate | cytosol | 2.6.99.2 | 1328328.3.393.peg | -
PDX5PO: Pyridoxine 5-Phosphate Oxidase | O2 + Pyridoxine 5-phosphate -> Hydrogen peroxide + Pyridoxal 5-phosphate | cytosol | 1.4.3.5 | 1328328.3.2183.peg | -
PDX5PO2: pyridoxine 5-phosphate oxidase (anaerboic | NAD+ + Pyridoxine 5-phosphate -> H+ + NADH + Pyridoxal 5-phosphate | cytosol | 1.4.3.5 | - | -
POTOR: 4-(phosphonooxy)threonine:NAD oxidoreductase | NAD+ + O-Phospho-4-hydroxy-L-threonine <-> 3-Amino-2-oxopropyl phosphate + CO2 + NADH | cytosol | - | L092_RS0115990 or L092_RS0120240 | -
PYDAMK: Pyridoxamine Kinase | ATP + Pyridoxamine -> ADP + H+ + Pyridoxamine 5-phosphate | cytosol | 2.7.1.35 | (L092_RS0110905 or L092_RS0116850) or (WP_000241685.1 or L092_RS0101490) | -
PYAM5POr: Pyridoxamine 5-Phosphate Oxidase | H2O + O2 + Pyridoxamine 5-phosphate -> Hydrogen peroxide + Ammonium + Pyridoxal 5-phosphate | cytosol | 1.4.3.5 | L092_RS0110895 | -
PYDXK: Pyridoxal Kinase | ATP + Pyridoxal -> ADP + H+ + Pyridoxal 5-phosphate | cytosol | 2.7.1.35 | 1328328.3.2185_11.peg or 1328328.3.3394_11.peg | -
PYDXNK: Pyridoxine Kinase | ATP + Pyridoxine -> ADP + H+ + Pyridoxine 5-phosphate | cytosol | 2.7.1.35 | (L092_RS0116850 or L092_RS0110905) or (WP_000241685.1 or L092_RS0101490) | -